# Cardiolipin Biosynthesis CL(18:2(9Z,12Z)/22:5(4Z,7Z,10Z,13Z,16Z)/22:5(7Z,10Z,13Z,16Z,19Z)/18:4(6Z,9Z,12Z,15Z)) (SMP0218647)

Organism: Homo sapiens
Category: Metabolite Pathway / Metabolic

## Summary
Cardiolipin (CL) is an important component of the inner mitochondrial membrane where it constitutes about 20% of the total lipid composition. It is essential for the optimal function of numerous enzymes that are involved in mitochondrial energy metabolism (Wikipedia). Cardiolipin biosynthesis occurs mainly in the mitochondria, but there also exists an alternative synthesis route for CDP-diacylglycerol that takes place in the endoplasmic reticulum. This second route may supplement this pathway. All membrane-localized enzymes are coloured dark green in the image. First, dihydroxyacetone phosphate (or glycerone phosphate) from glycolysis is used by the cytosolic enzyme glycerol-3-phosphate dehydrogenase [NAD(+)] to synthesize sn-glycerol 3-phosphate. Second, the mitochondrial outer membrane enzyme glycerol-3-phosphate acyltransferase esterifies an acyl-group to the sn-1 position of sn-glycerol 3-phosphate to form 1-acyl-sn-glycerol 3-phosphate (lysophosphatidic acid or LPA). Third, the enzyme 1-acyl-sn-glycerol-3-phosphate acyltransferase converts LPA into phosphatidic acid (PA or 1,2-diacyl-sn-glycerol 3-phosphate) by esterifying an acyl-group to the sn-2 position of the glycerol backbone. PA is then transferred to the inner mitochondrial membrane to continue cardiolipin synthesis. Fourth, magnesium-dependent phosphatidate cytidylyltransferase catalyzes the conversion of PA into CDP-diacylglycerol. Fifth, CDP-diacylglycerol--glycerol-3-phosphate 3-phosphatidyltransferase synthesizes phosphatidylglycerophosphate (PGP). Sixth, phosphatidylglycerophosphatase and protein-tyrosine phosphatase dephosphorylates PGP to form phosphatidylglycerol (PG). Last, cardiolipin synthase catalyzes the synthesis of cardiolipin by transferring a phosphatidyl group from a second CDP-diacylglycerol to PG. It requires a divalent metal cation cofactor.

## References
PMID 16678169, PMID 21173190, PMID 22409430, PMID 18238778, PMID 16460752, PMID 24549054, PMID 7772607, PMID 14702039, PMID 17974005